One subsystem of model (BioSystemsUM/merlinv4_paper), a genome-scale metabolic model of Toxoplasma gondii ME49: 5 reactions and 5 genes.
The model file names no subsystems; reactions are grouped by the subsystem or pathway that their identifiers have in BiGG, VMH, KEGG or MetaCyc, so a group may be only a fragment of its pathway.

- H2O H2O_H2O + Acetyl-CoA_C23H34N7O17P3S + Oxaloacetate_C4H2O5 <=> Coenzyme A_C21H32N7O16P3S + H+_H + Citrate_C6H5O7 in the 9. Acetyl-CoA+Oxaloacetate+H2OH2O<=>CoenzymeA+Citrate+H+ (EC 2.3.3.1, 2.3.3.16, 2.3.3.3), encoded by TGME49_268890.
- Coenzyme A_C21H32N7O16P3S + Nicotinamide adenine dinucleotide_C21H26N7O14P2 + 2-Oxoglutarate_C5H4O5 => CO2 CO2_CO2 + Succinyl-CoA_C25H35N7O19P3S + Nicotinamide adenine dinucleotide - reduced_C21H27N7O14P2 in the 9. CoenzymeA+Nicotinamideadeninedinucleotide+2-Oxoglutarate=>CO2CO2+Nicotinamideadeninedinucleotide-reduced+Succinyl-CoA (EC 2.3.1.61, 1.2.4.2, 1.2.1.52, 1.8.1.4), encoded by TGME49_244200.
- Nicotinamide adenine dinucleotide phosphate_C21H25N7O17P3 + Isocitrate_C6H5O7 <=> CO2 CO2_CO2 + Nicotinamide adenine dinucleotide phosphate - reduced_C21H26N7O17P3 + 2-Oxoglutarate_C5H4O5 in the 9. Nicotinamideadeninedinucleotidephosphate+Isocitrate<=>CO2CO2+Nicotinamideadeninedinucleotidephosphate-reduced+2-Oxoglutarate (EC 1.1.1.42), encoded by TGME49_313140.
- L-Malate_C4H4O5 + Nicotinamide adenine dinucleotide_C21H26N7O14P2 <=> Nicotinamide adenine dinucleotide - reduced_C21H27N7O14P2 + H+_H + Oxaloacetate_C4H2O5 in the 4. L-Malate+Nicotinamideadeninedinucleotide<=>H++Oxaloacetate+Nicotinamideadeninedinucleotide-reduced (EC 1.1.1.299, 1.1.1.37), encoded by MDH.
- H2O H2O_H2O + Fumarate_C4H2O4 <=> L-Malate_C4H4O5 in the 9. Fumarate+H2OH2O<=>L-Malate (EC 4.2.1.2), encoded by TGME49_267330.

Genes: TGME49_268890, TGME49_313140, MDH, TGME49_244200, TGME49_267330

Subsystem: Citric Acid Cycle